Ochrobactrum_A_rhizosphaerae_MAG_01_testmultiplegenomes (TheMEMOLab/SalmonMicrobialGenomeAtlas_SMGA): Cell wall biosynthesis
Organism: an organism or community that the file does not name
29 reactions and 29 genes.

1. N-Acetyl-D-glucosamine(anhydrous)N-Acetylmuramyl-tripeptide amidase
   N-Acetyl-D-glucosamine(anhydrous)N-Acetylmuramyl-tripeptide + Water → L-alanine-D-glutamate-meso-2,6-diaminoheptanedioate + N-Acetyl-D-glucosamine(anhydrous)N-Acetylmuramic acid  (cytosol)
   Genes: Ochrobactrum_A_rhizosphaerae_MAG_01__testmultiplegenomes.RAST.CDS.2281

2. L-alanyl-gamma-glutamate epimerase, EC 5.1.1.20
   L-alanine-D-glutamate ⇌ L-alanine-L-glutamate  (cytosol)
   Genes: Ochrobactrum_A_rhizosphaerae_MAG_01__testmultiplegenomes.RAST.CDS.2643

3. apolipoprotein N-acyltransferase (phosphatidylethanolamine, periplasm)
   applipoprotein + phosphatidylethanolamine (dihexadecanoyl, n-C16:0) ⇌ 2-Acyl-sn-glycero-3-phosphoethanolamine (n-C16:0) + proton + Lipoprotein  (cytosol)
   Genes: Ochrobactrum_A_rhizosphaerae_MAG_01__testmultiplegenomes.RAST.CDS.3008

4. apolipoprotein N-acyltransferase (phosphatidylglycerol, periplasm)
   applipoprotein + Phosphatidylglycerol (dihexadecanoyl, n-C16:0) ⇌ 2-Acyl-sn-glycero-3-phosphoglycerol (n-C16:0) + proton + Lipoprotein  (cytosol)
   Genes: Ochrobactrum_A_rhizosphaerae_MAG_01__testmultiplegenomes.RAST.CDS.3008

5. anhydrous-N-Acetylmuramyl-tripeptide amidase
   1,6-anhydrous-N-Acetylmuramyl-tripeptide + Water → L-alanine-D-glutamate-meso-2,6-diaminoheptanedioate + 1,6-anhydrous-N-Acetylmuramate  (cytosol)
   Genes: Ochrobactrum_A_rhizosphaerae_MAG_01__testmultiplegenomes.RAST.CDS.2281

6. 1,6-anhydrous-N-Acetylmuramate kinase
   1,6-anhydrous-N-Acetylmuramate + ATP + Water → N-acetylmuramate 6-phosphate + ADP + proton  (cytosol)
   Genes: Ochrobactrum_A_rhizosphaerae_MAG_01__testmultiplegenomes.RAST.CDS.2272

7. anhydrous-N-Acetylmuramyl-tetrapeptide amidase
   1,6-anhydrous-N-Acetylmuramyl-tetrapeptide + Water → L-alanine-D-glutamate-meso-2,6-diaminoheptanedioate-D-alanine + 1,6-anhydrous-N-Acetylmuramate  (cytosol)
   Genes: Ochrobactrum_A_rhizosphaerae_MAG_01__testmultiplegenomes.RAST.CDS.2281

8. glucosamine-1-phosphate N-acetyltransferase, EC 2.3.1.157, 2.3.1.4
   Acetyl-CoA + D-Glucosamine 1-phosphate → N-Acetyl-D-glucosamine 1-phosphate + Coenzyme A + proton  (cytosol)
   Genes: Ochrobactrum_A_rhizosphaerae_MAG_01__testmultiplegenomes.RAST.CDS.1916 and Ochrobactrum_A_rhizosphaerae_MAG_01__testmultiplegenomes.RAST.CDS.1916

9. glutamine synthetase (uaaAgld), EC 6.3.1.2
   ATP + Ammonium + Undecaprenyl-diphospho-N-acetylmuramoyl-(N-acetylglucosamine)-L-alanyl-D-glutamyl-L-lysyl-D-alanyl-D-alanine → ADP + proton + hydrogenphosphate + Undecaprenyl-diphospho-N-acetylmuramoyl-(N-acetylglucosamine)-L-alanyl-D-glutaminyl-L-lysyl-D-alanyl-D-alanine  (cytosol)
   Genes: Ochrobactrum_A_rhizosphaerae_MAG_01__testmultiplegenomes.RAST.CDS.2659

10. murein D,D-carboxypeptidase (murein5px4p) (periplasm)
   Water + two disacharide linked murein units, pentapeptide crosslinked tetrapeptide (A2pm->D-ala) (middle of chain) ⇌ D-alanine + two disacharide linked murein units, tetrapeptide corsslinked tetrapeptide (A2pm->D-ala) (middle of chain)  (cytosol)
   Genes: Ochrobactrum_A_rhizosphaerae_MAG_01__testmultiplegenomes.RAST.CDS.3496 or Ochrobactrum_A_rhizosphaerae_MAG_01__testmultiplegenomes.RAST.CDS.3353 or Ochrobactrum_A_rhizosphaerae_MAG_01__testmultiplegenomes.RAST.CDS.1925 or Ochrobactrum_A_rhizosphaerae_MAG_01__testmultiplegenomes.RAST.CDS.1591 or Ochrobactrum_A_rhizosphaerae_MAG_01__testmultiplegenomes.RAST.CDS.2598 or Ochrobactrum_A_rhizosphaerae_MAG_01__testmultiplegenomes.RAST.CDS.2516

11. murein D,D-carboxypeptidase (murein5p4p) (periplasm)
   Water + two linked disacharide pentapeptide and tetrapeptide murein units (uncrosslinked, middle of chain) ⇌ D-alanine + two linked disacharide tetrapeptide murein units (uncrosslinked, middle of chain)  (cytosol)
   Genes: Ochrobactrum_A_rhizosphaerae_MAG_01__testmultiplegenomes.RAST.CDS.1591 or Ochrobactrum_A_rhizosphaerae_MAG_01__testmultiplegenomes.RAST.CDS.1925 or Ochrobactrum_A_rhizosphaerae_MAG_01__testmultiplegenomes.RAST.CDS.2516 or Ochrobactrum_A_rhizosphaerae_MAG_01__testmultiplegenomes.RAST.CDS.2598 or Ochrobactrum_A_rhizosphaerae_MAG_01__testmultiplegenomes.RAST.CDS.3353 or Ochrobactrum_A_rhizosphaerae_MAG_01__testmultiplegenomes.RAST.CDS.3496

12. murein D,D-endopeptidase (murein4px4px4p) (periplasm)
   Water + three disacharide linked murein units (tetrapeptide crosslinked tetrapeptide (A2pm->D-ala) & tetrapeptide corsslinked tetrapepti... <Preview truncated at 128 characters> ⇌ three disacharide linked murein units (tetrapeptide crosslinked tetrapeptide (A2pm->D-ala), one uncrosslinked tetrapaptide) (mid... <Preview truncated at 128 characters>  (cytosol)
   Genes: Ochrobactrum_A_rhizosphaerae_MAG_01__testmultiplegenomes.RAST.CDS.3496 or Ochrobactrum_A_rhizosphaerae_MAG_01__testmultiplegenomes.RAST.CDS.3353 or Ochrobactrum_A_rhizosphaerae_MAG_01__testmultiplegenomes.RAST.CDS.2516 or Ochrobactrum_A_rhizosphaerae_MAG_01__testmultiplegenomes.RAST.CDS.2598 or Ochrobactrum_A_rhizosphaerae_MAG_01__testmultiplegenomes.RAST.CDS.1925 or Ochrobactrum_A_rhizosphaerae_MAG_01__testmultiplegenomes.RAST.CDS.1591

13. phosphoglucosamine mutase, EC 5.4.2.10
   D-Glucosamine 1-phosphate ⇌ D-Glucosamine 6-phosphate  (cytosol)
   Genes: Ochrobactrum_A_rhizosphaerae_MAG_01__testmultiplegenomes.RAST.CDS.557 or Ochrobactrum_A_rhizosphaerae_MAG_01__testmultiplegenomes.RAST.CDS.284

14. DTDP-4-Dehydrorhamnose 3, 5-Epimerase, EC 5.1.3.13
   dTDP-4-dehydro-6-deoxy-alpha-D-glucose(2-) → dTDP-4-dehydro-6-deoxy-L-mannose(2-)  (cytosol)

15. UDP-N-acetylmuramoyl-L-alanyl-D-glutamyl-L-lysine:alanyl-D-alanine
   D-Alanyl-D-alanine + ATP + UDP-N-acetylmuramoyl-L-alanyl-gamma-D-glutamyl-L-lysine ⇌ ADP + proton + hydrogenphosphate + UDP-N-acetylmuramoyl-L-alanyl-gamma-D-glutamyl-L-lysyl-D-alanyl-D-alanine  (cytosol)
   Genes: Ochrobactrum_A_rhizosphaerae_MAG_01__testmultiplegenomes.RAST.CDS.2742

16. phospho-N-acetylmuramoyl-pentapeptide-transferase (gamma-glutamate), EC 2.7.8.13
   UDP-N-acetylmuramoyl-L-alanyl-gamma-D-glutamyl-L-lysyl-D-alanyl-D-alanine + Undecaprenyl phosphate → Undecaprenyl-diphospho-N-acetylmuramoyl-L-alanyl-gamma-D-glutamyl-L-lysyl-D-alanyl-D-alanine + UMP  (cytosol)
   Genes: Ochrobactrum_A_rhizosphaerae_MAG_01__testmultiplegenomes.RAST.CDS.2743

17. UDP-N-acetylglucosamine-N-acetylmuramyl-(pentapeptide)pyrophosphoryl-undecaprenol N-acetylglucosamine transferase, EC 2.4.1.227
   Undecaprenyl-diphospho-N-acetylmuramoyl-L-alanyl-gamma-D-glutamyl-L-lysyl-D-alanyl-D-alanine + UDP-N-acetyl-alpha-D-glucosamine(2-) → proton + Undecaprenyl-diphospho-N-acetylmuramoyl-(N-acetylglucosamine)-L-alanyl-gamma-D-glutamyl-L-lysyl-D-alanyl-D-alanine + UDP  (cytosol)
   Genes: Ochrobactrum_A_rhizosphaerae_MAG_01__testmultiplegenomes.RAST.CDS.2746 or Ochrobactrum_A_rhizosphaerae_MAG_01__testmultiplegenomes.RAST.CDS.44

18. glutamine synthetase (uaaGgla), EC 6.3.1.2, 6.3.5.-
   ATP + Ammonium + Undecaprenyl-diphospho-N-acetylmuramoyl-(N-acetylglucosamine)-L-alanyl-gamma-D-glutamyl-L-lysyl-D-alanyl-D-alanine → ADP + proton + hydrogenphosphate + Undecaprenyl-diphospho-N-acetylmuramoyl-(N-acetylglucosamine)-L-alanyl-D-isoglutaminyl-L-lysyl-D-alanyl-D-alanine  (cytosol)
   Genes: Ochrobactrum_A_rhizosphaerae_MAG_01__testmultiplegenomes.RAST.CDS.2659

19. UDP-N-acetylenolpyruvoylglucosamine reductase, EC 1.3.1.98
   proton + Nicotinamide adenine dinucleotide phosphate - reduced + UDP-N-acetyl-3-O-(1-carboxyvinyl)-D-glucosamine → Nicotinamide adenine dinucleotide phosphate + UDP-N-acetylmuramate  (cytosol)
   Genes: Ochrobactrum_A_rhizosphaerae_MAG_01__testmultiplegenomes.RAST.CDS.2748

20. UDP-N-acetylmuramoyl-L-alanine synthetase, EC 6.3.2.8
   L-alanine + ATP + UDP-N-acetylmuramate → ADP + proton + hydrogenphosphate + UDP-N-acetylmuramoyl-L-alanine  (cytosol)
   Genes: Ochrobactrum_A_rhizosphaerae_MAG_01__testmultiplegenomes.RAST.CDS.2747

21. UDP-N-acetylmuramoyl-L-alanyl-D-glutamate synthetase, EC 6.3.2.9
   ATP + D-Glutamate + UDP-N-acetylmuramoyl-L-alanine → ADP + proton + hydrogenphosphate + UDP-N-acetylmuramoyl-L-alanyl-D-glutamate  (cytosol)
   Genes: Ochrobactrum_A_rhizosphaerae_MAG_01__testmultiplegenomes.RAST.CDS.2744 or Ochrobactrum_A_rhizosphaerae_MAG_01__testmultiplegenomes.RAST.CDS.186

22. UDP-N-acetylmuramoyl-L-alanyl-D-glutamyl-meso-2,6-diaminopimelate synthetase, EC 6.3.2.13
   meso-2,6-Diaminoheptanedioate + ATP + UDP-N-acetylmuramoyl-L-alanyl-D-glutamate → ADP + proton + hydrogenphosphate + UDP-N-acetylmuramoyl-L-alanyl-D-gamma-glutamyl-meso-2,6-diaminopimelate  (cytosol)
   Genes: Ochrobactrum_A_rhizosphaerae_MAG_01__testmultiplegenomes.RAST.CDS.2741

23. UDP-N-acetylmuramoyl-L-alanyl-D-glutamyl-meso-2,6-diaminopimeloyl-D-alanyl-D-alanine synthetase, EC 6.3.2.10
   D-Alanyl-D-alanine + ATP + UDP-N-acetylmuramoyl-L-alanyl-D-gamma-glutamyl-meso-2,6-diaminopimelate → ADP + proton + hydrogenphosphate + UDP-N-acetylmuramoyl-L-alanyl-D-glutamyl-meso-2,6-diaminopimeloyl-D-alanyl-D-alanine  (cytosol)
   Genes: Ochrobactrum_A_rhizosphaerae_MAG_01__testmultiplegenomes.RAST.CDS.2742

24. phospho-N-acetylmuramoyl-pentapeptide-transferase (meso-2,6-diaminopimelate), EC 2.7.8.13
   Undecaprenyl phosphate + UDP-N-acetylmuramoyl-L-alanyl-D-glutamyl-meso-2,6-diaminopimeloyl-D-alanyl-D-alanine → Undecaprenyl-diphospho-N-acetylmuramoyl-L-alanyl-D-glutamyl-meso-2,6-diaminopimeloyl-D-alanyl-D-alanine + UMP  (cytosol)
   Genes: Ochrobactrum_A_rhizosphaerae_MAG_01__testmultiplegenomes.RAST.CDS.2743

25. UDP-N-acetylglucosamine-N-acetylmuramyl-(pentapeptide)pyrophosphoryl-undecaprenol N-acetylglucosamine transferase, EC 2.4.1.227
   UDP-N-acetyl-alpha-D-glucosamine(2-) + Undecaprenyl-diphospho-N-acetylmuramoyl-L-alanyl-D-glutamyl-meso-2,6-diaminopimeloyl-D-alanyl-D-alanine → proton + Undecaprenyl-diphospho-N-acetylmuramoyl-(N-acetylglucosamine)-L-ala-D-glu-meso-2,6-diaminopimeloyl-D-ala-D-ala + UDP  (cytosol)
   Genes: Ochrobactrum_A_rhizosphaerae_MAG_01__testmultiplegenomes.RAST.CDS.2746 or Ochrobactrum_A_rhizosphaerae_MAG_01__testmultiplegenomes.RAST.CDS.44

26. glutamine synthetase (uaagmda), EC 6.3.1.2
   ATP + Ammonium + Undecaprenyl-diphospho-N-acetylmuramoyl-(N-acetylglucosamine)-L-ala-D-glu-meso-2,6-diaminopimeloyl-D-ala-D-ala → ADP + proton + hydrogenphosphate + Undecaprenyl-diphospho-N-acetylmuramoyl-(N-acetylglucosamine)-L-alanyl-D-glutaminyl-meso-2,6-diaminopimeloyl-D-alanyl-D-alanine  (cytosol)
   Genes: Ochrobactrum_A_rhizosphaerae_MAG_01__testmultiplegenomes.RAST.CDS.2659

27. Peptidoglycan subunit synthesis
   Peptidoglycan polymer (n-1 subunits) + proton + Undecaprenyl-diphospho-N-acetylmuramoyl-(N-acetylglucosamine)-L-ala-D-glu-meso-2,6-diaminopimeloyl-D-ala-D-ala → Peptidoglycan polymer (n subunits) + Carbon dioxide + Undecaprenyl diphosphate  (cytosol)
   Genes: Ochrobactrum_A_rhizosphaerae_MAG_01__testmultiplegenomes.RAST.CDS.2279 or Ochrobactrum_A_rhizosphaerae_MAG_01__testmultiplegenomes.RAST.CDS.3712 or Ochrobactrum_A_rhizosphaerae_MAG_01__testmultiplegenomes.RAST.CDS.2944 or Ochrobactrum_A_rhizosphaerae_MAG_01__testmultiplegenomes.RAST.CDS.1139

28. undecaprenyl-diphosphatase
   Water + Undecaprenyl diphosphate → proton + hydrogenphosphate + Undecaprenyl phosphate  (cytosol)
   Genes: Ochrobactrum_A_rhizosphaerae_MAG_01__testmultiplegenomes.RAST.CDS.4095

29. UDP-N-acetylmuramoyl-L-alanyl-D-gamma-glutamyl-meso-2,6-diaminopimelate-D-alanine L,D-carboxypeptidase
   Water + UDP-N-acetylmuramoyl-L-alanyl-D-gamma-glutamyl-meso-2,6-diaminopimelate-D-alanine → D-alanine + UDP-N-acetylmuramoyl-L-alanyl-D-gamma-glutamyl-meso-2,6-diaminopimelate  (cytosol)
   Genes: Ochrobactrum_A_rhizosphaerae_MAG_01__testmultiplegenomes.RAST.CDS.349

Genes: Ochrobactrum_A_rhizosphaerae_MAG_01__testmultiplegenomes.RAST.CDS.2281, Ochrobactrum_A_rhizosphaerae_MAG_01__testmultiplegenomes.RAST.CDS.2643, Ochrobactrum_A_rhizosphaerae_MAG_01__testmultiplegenomes.RAST.CDS.3008, Ochrobactrum_A_rhizosphaerae_MAG_01__testmultiplegenomes.RAST.CDS.2272, Ochrobactrum_A_rhizosphaerae_MAG_01__testmultiplegenomes.RAST.CDS.1916, Ochrobactrum_A_rhizosphaerae_MAG_01__testmultiplegenomes.RAST.CDS.2659, Ochrobactrum_A_rhizosphaerae_MAG_01__testmultiplegenomes.RAST.CDS.3496, Ochrobactrum_A_rhizosphaerae_MAG_01__testmultiplegenomes.RAST.CDS.3353, Ochrobactrum_A_rhizosphaerae_MAG_01__testmultiplegenomes.RAST.CDS.1925, Ochrobactrum_A_rhizosphaerae_MAG_01__testmultiplegenomes.RAST.CDS.1591, Ochrobactrum_A_rhizosphaerae_MAG_01__testmultiplegenomes.RAST.CDS.2598, Ochrobactrum_A_rhizosphaerae_MAG_01__testmultiplegenomes.RAST.CDS.2516, Ochrobactrum_A_rhizosphaerae_MAG_01__testmultiplegenomes.RAST.CDS.2743, Ochrobactrum_A_rhizosphaerae_MAG_01__testmultiplegenomes.RAST.CDS.2279, Ochrobactrum_A_rhizosphaerae_MAG_01__testmultiplegenomes.RAST.CDS.3712, Ochrobactrum_A_rhizosphaerae_MAG_01__testmultiplegenomes.RAST.CDS.2944, Ochrobactrum_A_rhizosphaerae_MAG_01__testmultiplegenomes.RAST.CDS.1139, Ochrobactrum_A_rhizosphaerae_MAG_01__testmultiplegenomes.RAST.CDS.557, Ochrobactrum_A_rhizosphaerae_MAG_01__testmultiplegenomes.RAST.CDS.284, Ochrobactrum_A_rhizosphaerae_MAG_01__testmultiplegenomes.RAST.CDS.2741, Ochrobactrum_A_rhizosphaerae_MAG_01__testmultiplegenomes.RAST.CDS.2742, Ochrobactrum_A_rhizosphaerae_MAG_01__testmultiplegenomes.RAST.CDS.2746, Ochrobactrum_A_rhizosphaerae_MAG_01__testmultiplegenomes.RAST.CDS.44, Ochrobactrum_A_rhizosphaerae_MAG_01__testmultiplegenomes.RAST.CDS.2744, Ochrobactrum_A_rhizosphaerae_MAG_01__testmultiplegenomes.RAST.CDS.186, Ochrobactrum_A_rhizosphaerae_MAG_01__testmultiplegenomes.RAST.CDS.2747, Ochrobactrum_A_rhizosphaerae_MAG_01__testmultiplegenomes.RAST.CDS.2748, Ochrobactrum_A_rhizosphaerae_MAG_01__testmultiplegenomes.RAST.CDS.4095, Ochrobactrum_A_rhizosphaerae_MAG_01__testmultiplegenomes.RAST.CDS.349